A KEGG organism pathway
Organism: Haemophilus influenzae PittGG (nontypeable) (Prokaryotes > Bacteria > other Gammaproteobacteria > Haemophilus)
Genes are placed on KEGG's reference pathway by orthology. The organism may not use every step.
Only part of this genome's gene assignments is listed here.

[Reactions]
- D-Mannose 6-phosphate <=> D-Mannose 1-phosphate (R01818, EC 5.4.2.8). Catalysed by phosphomannomutase: CGSHiGG_07190.
- D-Fructose 6-phosphate => D-Fructose 1,6-bisphosphate. ATP + D-Fructose 6-phosphate <=> ADP + D-Fructose 1,6-bisphosphate (R00756, EC 2.7.1.11). Catalysed by 6-phosphofructokinase 1: CGSHiGG_08485.
- D-Fructose 1,6-bisphosphate <=> D-Glyceraldehyde 3-phosphate. D-Fructose 1,6-bisphosphate <=> Glycerone phosphate + D-Glyceraldehyde 3-phosphate (R01068, EC 4.1.2.13). Catalysed by fructose-bisphosphate aldolase, class II: CGSHiGG_05870.
- D-Glyceraldehyde 3-phosphate <=> Glycerone phosphate (R01015, EC 5.3.1.1). Catalysed by triosephosphate isomerase (TIM): CGSHiGG_06675.
- D-Fructose 1-phosphate <=> Glycerone phosphate + D-Glyceraldehyde (R02568, EC 4.1.2.13). Catalysed by fructose-bisphosphate aldolase, class II: CGSHiGG_05870.
- D-Fructose 1-phosphate => D-Fructose 1,6-bisphosphate. ATP + D-Fructose 1-phosphate <=> ADP + D-Fructose 1,6-bisphosphate (R13203, EC 2.7.1.56). Catalysed by 1-phosphofructokinase: fruK (CGSHiGG_05460).
- D-Fructose => D-Fructose 1-phosphate. Protein N(pi)-phospho-L-histidine + D-Fructose <=> Protein histidine + D-Fructose 1-phosphate (R03232, EC 2.7.1.202). Catalysed by fructose PTS system EIIA component: CGSHiGG_05465; fructose PTS system EIIB component: secG (CGSHiGG_05455).
- alpha-D-Glucose <=> D-Fructose (R00878, EC 5.3.1.5). Catalysed by xylose isomerase: CGSHiGG_09215.
- L-Fucose <=> L-Fuculose (R03163, EC 5.3.1.25, 5.3.1.3). Catalysed by L-fucose/D-arabinose isomerase: CGSHiGG_07020.
- L-Fuculose 1-phosphate => (S)-Lactaldehyde + Glycerone phosphate. L-Fuculose 1-phosphate <=> Glycerone phosphate + (S)-Lactaldehyde (R02262, EC 4.1.2.17). Catalysed by L-fuculose-phosphate aldolase: CGSHiGG_07000.
- alpha-L-Fucopyranose <=> beta-L-Fucopyranose (R10764, EC 5.1.3.29). Catalysed by L-fucose mutarotase: CGSHiGG_07005.

The pathway described above: Fructose and mannose metabolism - Haemophilus influenzae PittGG (nontypeable)
KEGG pathway hiq00051
Class: Metabolism > Carbohydrate metabolism
